One subsystem of Path2Models BMID000000142077, a genome-scale metabolic model of Clostridium saccharoperbutylacetonicum N1-4(HMT): 2 reactions and 1 gene.
The model assigns no subsystems; reactions are grouped by the KEGG pathway of their KEGG reaction, so a group may be only a fragment of its pathway. Arrows are two-way because the pipeline did not curate directions.

reaction | equation | compartment | EC | gene rule | PMID
1-hydroxymethylnaphthalene:NAD+ oxidoreductase | H(+) + NADH(2-) + 1-naphthaldehyde ⇌ (1-naphthyl)methanol + NAD(+) | intracellular | 1.1.1.1 | Cspa_c37180 | -
(2-naphthyl)methanol:NAD+ oxidoreductase | H(+) + NADH(2-) + 2-naphthaldehyde ⇌ (2-naphthyl)methanol + NAD(+) | intracellular | 1.1.1.1, 1.1.1.90 | Cspa_c37180 | -

Subsystem: Naphthalene degradation